Barnesiella_intestinihominis_YIT_11860_SEED_model (LuisSoares/MMinte): Lysine biosynthesis
Organism: Barnesiella intestinihominis YIT 11860
9 reactions and 9 genes.
The model file names no subsystems; reactions are grouped by the subsystem or pathway that their identifiers have in BiGG, VMH, KEGG or MetaCyc, so a group may be only a fragment of its pathway.

- LL-2,6-Diaminopimelate ⇌ meso-2,6-Diaminopimelate in the cytosol_0. LL-2,6-Diaminoheptanedioate 2-epimerase (EC 5.1.1.7), encoded by fig|742726.3.peg.1688 or RefSeq.742726.3.ADLE01000011.CDS.57321.58160.rev.
- ATP + meso-2,6-Diaminopimelate + UDP-N-acetylmuramoyl-L-alanyl-D-glutamate → ADP + Phosphate + H+ + UDP-N-acetylmuramoyl-L-alanyl-D-gamma-glutamyl-meso-2-6-diaminopimelate in the cytosol_0. UDP N acetylmuramoyl L alanyl D glutamate L meso 2 6 diaminoheptanedioate gamma ligase ADP forming (EC 6.3.2.13), encoded by fig|742726.3.peg.2932.
- Ala-Ala + UDP-N-acetylmuramoyl-L-alanyl-D-gamma-glutamyl-meso-2-6-diaminopimelate + ATP → UDP-N-acetylmuramoyl-L-alanyl-D-glutamyl-6-carboxy-L-lysyl-D-alanyl- D-alanine + H+ + Phosphate + ADP in the cytosol_0. UDP N acetylmuramoyl L alanyl D glutamyl meso 2 6 diaminoheptanedioate D alanyl D alanine ligaseADP forming (EC 6.3.2.10, 6.3.2.15), encoded by unknown gene.
- H2O + NADP + meso-2,6-Diaminopimelate ⇌ NADPH + NH3 + H+ + L-2-Amino-6-oxopimelate in the cytosol_0. meso-2,6-diaminoheptanedioate:NADP+ oxidoreductase (deaminating) (EC 1.4.1.16), encoded by fig|742726.3.peg.1108 or RefSeq.742726.3.ADLE01000016.CDS.21887.23221.fwd.
- L-2-Amino-6-oxopimelate → H2O + H+ + tetrahydrodipicolinate in the cytosol_0. rxn03012 (EC 3.5.99.-), encoded by unknown gene.
- NAD + tetrahydrodipicolinate ⇌ NADH + H+ + Dihydrodipicolinate in the cytosol_0. 2,3,4,5-Tetrahydrodipicolinate:NAD+ oxidoreductase (EC 1.3.1.26), encoded by RefSeq.742726.3.ADLE01000018.CDS.84263.84982.fwd.
- NADP + tetrahydrodipicolinate ⇌ NADPH + H+ + Dihydrodipicolinate in the cytosol_0. 2,3,4,5-Tetrahydrodipicolinate:NADP+ oxidoreductase (EC 1.3.1.26), encoded by RefSeq.742726.3.ADLE01000018.CDS.84263.84982.fwd.
- H+ + meso-2,6-Diaminopimelate ⇌ CO2 + L-Lysine in the cytosol_0. meso 2 6 diaminoheptanedioate carboxy lyase L lysine forming (EC 4.1.1.20), encoded by fig|742726.3.peg.1656 or RefSeq.742726.3.ADLE01000011.CDS.15090.16226.fwd.
- 2-Oxoglutarate + LL-2,6-Diaminopimelate → H2O + L-Glutamate + H+ + tetrahydrodipicolinate in the cytosol_0. LL-2,6-diaminoheptanedioate:2-oxoglutarate aminotransferase (EC 2.6.1.83), encoded by fig|742726.3.peg.1687.

Genes: fig|742726.3.peg.1688, RefSeq.742726.3.ADLE01000011.CDS.57321.58160.rev, fig|742726.3.peg.2932, fig|742726.3.peg.1108, RefSeq.742726.3.ADLE01000016.CDS.21887.23221.fwd, fig|742726.3.peg.1656, RefSeq.742726.3.ADLE01000011.CDS.15090.16226.fwd, fig|742726.3.peg.1687, RefSeq.742726.3.ADLE01000018.CDS.84263.84982.fwd